AGORA 1.03 Acinetobacter pittii ANC 4052, a genome-scale metabolic model of Acinetobacter pittii ANC 4052: subsystems with one or two reactions

Polycyclic aromatic hydrocarbon degradation
- 1-Hydroxy-2-naphthoate + 2 H+ + NADH + O2 <-> 1,2-Naphthalenediol + CO2 + H2O + NAD+ in the cytosol. Salicylate hydroxylase (EC 1.14.13.1), encoded by g.31207.CDS.242 or g.31207.CDS.3243.
- H+ + NADH + O2 + Salicylic acid, o-Hydroxybenzoic acid <-> Catechol + CO2 + H2O + NAD+ in the cytosol. salicylate,NADH:oxygen oxidoreductase (1-hydroxylating, decarboxylating), encoded by g.31207.CDS.3243 or g.31207.CDS.242.

Aminobenzoate degradation
- 4-hydroxybenzoate + H+ <-> CO2 + Phenol in the cytosol. 4 hydroxybenzoate carboxy lyase phenol forming, encoded by g.31207.CDS.576.
- 4-nitrophenyl phosphate(2-) + H2O -> H+ + phosphate + 4-Hydroxynitrobenzene, p-Nitrophenol in the cytosol. 4-Nitrophenyl phosphate phosphohydrolase, encoded by g.31207.CDS.1593 or g.31207.CDS.1457.

Phosphonate and phosphinate metabolism
- (2-Aminoethyl)phosphonate + pyruvate -> L-alanine + Phosphonoacetaldehyde in the cytosol. 2 aminoethylphosphonate pyruvate transaminase, encoded by g.31207.CDS.2309.

Methane metabolism
- hydroxymethylglutathione + NAD+ <-> S-formylglutathionate(1-) + H+ + NADH in the cytosol. formaldehyde dehydrogenase (EC 1.1.1, 1.1.1.284), encoded by g.31207.CDS.2121.
- S-(hydroxymethyl)glutathione(1-) + NADP+ <-> S-formylglutathionate(1-) + H+ + NADPH in the cytosol. S-(hydroxymethyl)glutathione:NADP+ oxidoreductase, encoded by g.31207.CDS.2121.

Nucleotide sugar metabolism
- dTTP + D-Glucose 1-phosphate + H+ -> dTDP-glucose(2-) + Diphosphate in the cytosol. Glucose-1-Phosphate Thymidylyltransferase (EC 2.7.7.24), encoded by g.31207.CDS.2208.
- dTDP-glucose(2-) -> dTDP-4-dehydro-6-deoxy-alpha-D-glucose(2-) + H2O in the cytosol. DTDPglucose 4, 6-Dehydratase (EC 4.2.1.46), encoded by unknown gene.

tRNA Charging
- L-Glutamyl-tRNA(Glu) + H+ + NADPH -> L-Glutamate 1-semialdehyde + NADP+ + tRNA (Glu) in the cytosol. glutamyl-tRNA reductase (EC 1.2.1.70), encoded by g.31207.CDS.1682.
- ATP + L-glutamate(1-) + tRNA (Glu) -> AMP + L-Glutamyl-tRNA(Glu) + Diphosphate in the cytosol. Glutamyl-tRNA synthetase (EC 6.1.1, 6.1.1.17, 6.1.1.24), encoded by g.31207.CDS.476.

Biosynthesis of siderophore group nonribosomal peptides
- H2O + Isochorismate -> 2,3-Dihydro-2,3-dihydroxybenzoate + pyruvate in the cytosol. isochorismatase (EC 3.3.2.1), encoded by g.31207.CDS.508.

Aminophosphonate metabolism
- H2O + Phosphonoacetaldehyde -> acetaldehyde + phosphate in the cytosol. phosphonoacetaldehyde hydrolase, encoded by g.31207.CDS.2457.

CoA catabolism
- H2O + pantetheine -> cysteaminium + (R)-Pantothenate in the cytosol. (R)-Pantetheine Amidohydrolase (EC 3.5.1.92), encoded by g.31207.CDS.334.

Bile acid synthesis
- choloyl-CoA(4-) + H2O -> Cholate + CoA + H+ in the cytosol. Palmitoyl Coenzyme A Hydrolase, encoded by g.31207.CDS.1695 or g.31207.CDS.2793.
- NAD+ + 5beta-cholestane-3alpha,7alpha,26-triol <-> H+ + NADH + 3alpha,7alpha-dihydroxy-5beta-cholestan-26-al in the cytosol. Alcohol Dehydrogenase Bile Acid Biosynthesis, encoded by g.31207.CDS.692 or g.31207.CDS.32 or g.31207.CDS.2074 or g.31207.CDS.3439 or g.31207.CDS.3238.

Selenoamino acid metabolism
- H2O + Se-Adenosylselenohomocysteine -> Adenosine + Selenohomocysteine in the cytosol. Se-Adenosylselenohomocysteine Hydrolase (EC 3.3.1.1), encoded by g.31207.CDS.508.